Cardiolipin Biosynthesis CL(13:0/17:0/i-22:0/i-24:0) (SMP0195438)

Organism: Homo sapiens
Category: Metabolite Pathway / Metabolic

Reactions among these elements
1. Dihydroxyacetone phosphate + NADH => Glycerol 3-phosphate + NAD; catalysed by Glycerol-3-phosphate dehydrogenase [NAD(+)], cytoplasmic (GPD1)

Proteins
Glycerol-3-phosphate dehydrogenase [NAD(+)], cytoplasmic (GPD1, P21695); 1-Acyl-sn-glycerol-3-phosphate acyltransferase epsilon (AGPAT5, Q9NUQ2); Phosphatidate cytidylyltransferase 2 (CDS2, O95674); CDP-diacylglycerol--glycerol-3-phosphate 3-phosphatidyltransferase, mitochondrial (PGS1, Q32NB8); Phosphatidylglycerophosphatase and protein-tyrosine phosphatase 1 (PTPMT1, Q8WUK0); Cardiolipin synthase (CRLS1, Q9UJA2); Glycerol-3-phosphate acyltransferase

Genes in the diagram
GPAM

Metabolites
CDP-DG(i-22:0/i-24:0); Coenzyme A; Cytidine monophosphate; Cytidine triphosphate; Dihydroxyacetone phosphate; Glycerol 3-phosphate; Heptadecanoyl-CoA; Hydrogen Ion; NAD; NADH; PG(16:0/16:0); Phosphate; Pyrophosphate; Tridecanoyl-CoA; Water

Description
Cardiolipin (CL) is an important component of the inner mitochondrial membrane where it constitutes about 20% of the total lipid composition. It is essential for the optimal function of numerous enzymes that are involved in mitochondrial energy metabolism (Wikipedia). Cardiolipin biosynthesis occurs mainly in the mitochondria, but there also exists an alternative synthesis route for CDP-diacylglycerol that takes place in the endoplasmic reticulum. This second route may supplement this pathway. All membrane-localized enzymes are coloured dark green in the image. First, dihydroxyacetone phosphate (or glycerone phosphate) from glycolysis is used by the cytosolic enzyme glycerol-3-phosphate dehydrogenase [NAD(+)] to synthesize sn-glycerol 3-phosphate. Second, the mitochondrial outer membrane enzyme glycerol-3-phosphate acyltransferase esterifies an acyl-group to the sn-1 position of sn-glycerol 3-phosphate to form 1-acyl-sn-glycerol 3-phosphate (lysophosphatidic acid or LPA). Third, the enzyme 1-acyl-sn-glycerol-3-phosphate acyltransferase converts LPA into phosphatidic acid (PA or 1,2-diacyl-sn-glycerol 3-phosphate) by esterifying an acyl-group to the sn-2 position of the glycerol backbone. PA is then transferred to the inner mitochondrial membrane to continue cardiolipin synthesis. Fourth, magnesium-dependent phosphatidate cytidylyltransferase catalyzes the conversion of PA into CDP-diacylglycerol. Fifth, CDP-diacylglycerol--glycerol-3-phosphate 3-phosphatidyltransferase synthesizes phosphatidylglycerophosphate (PGP). Sixth, phosphatidylglycerophosphatase and protein-tyrosine phosphatase dephosphorylates PGP to form phosphatidylglycerol (PG). Last, cardiolipin synthase catalyzes the synthesis of cardiolipin by transferring a phosphatidyl group from a second CDP-diacylglycerol to PG. It requires a divalent metal cation cofactor.

References
PMID 16678169, PMID 21173190, PMID 22409430, PMID 18238778, PMID 24549054, PMID 7772607, PMID 14702039, PMID 17974005